Cardiolipin Biosynthesis CL(a-13:0/16:0/17:0/i-20:0) (SMP0234663)

Organism: Homo sapiens
Category: Metabolite Pathway / Metabolic

Description:
Cardiolipin (CL) is an important component of the inner mitochondrial membrane where it constitutes about 20% of the total lipid composition. It is essential for the optimal function of numerous enzymes that are involved in mitochondrial energy metabolism (Wikipedia). Cardiolipin biosynthesis occurs mainly in the mitochondria, but there also exists an alternative synthesis route for CDP-diacylglycerol that takes place in the endoplasmic reticulum. This second route may supplement this pathway. All membrane-localized enzymes are coloured dark green in the image. First, dihydroxyacetone phosphate (or glycerone phosphate) from glycolysis is used by the cytosolic enzyme glycerol-3-phosphate dehydrogenase [NAD(+)] to synthesize sn-glycerol 3-phosphate. Second, the mitochondrial outer membrane enzyme glycerol-3-phosphate acyltransferase esterifies an acyl-group to the sn-1 position of sn-glycerol 3-phosphate to form 1-acyl-sn-glycerol 3-phosphate (lysophosphatidic acid or LPA). Third, the enzyme 1-acyl-sn-glycerol-3-phosphate acyltransferase converts LPA into phosphatidic acid (PA or 1,2-diacyl-sn-glycerol 3-phosphate) by esterifying an acyl-group to the sn-2 position of the glycerol backbone. PA is then transferred to the inner mitochondrial membrane to continue cardiolipin synthesis. Fourth, magnesium-dependent phosphatidate cytidylyltransferase catalyzes the conversion of PA into CDP-diacylglycerol. Fifth, CDP-diacylglycerol--glycerol-3-phosphate 3-phosphatidyltransferase synthesizes phosphatidylglycerophosphate (PGP). Sixth, phosphatidylglycerophosphatase and protein-tyrosine phosphatase dephosphorylates PGP to form phosphatidylglycerol (PG). Last, cardiolipin synthase catalyzes the synthesis of cardiolipin by transferring a phosphatidyl group from a second CDP-diacylglycerol to PG. It requires a divalent metal cation cofactor.

Reactions among these elements:
1. Dihydroxyacetone phosphate + NADH => Glycerol 3-phosphate + NAD; catalyst: Glycerol-3-phosphate dehydrogenase [NAD(+)], cytoplasmic (GPD1)
2. Anteisotridecanoyl-CoA + Glycerol 3-phosphate => Coenzyme A + LysoPA(a-13:0/0:0); catalyst: Glycerol-3-phosphate acyltransferase (GPAM)

Proteins:
Glycerol-3-phosphate dehydrogenase [NAD(+)], cytoplasmic (GPD1, P21695); 1-Acyl-sn-glycerol-3-phosphate acyltransferase epsilon (AGPAT5, Q9NUQ2); Phosphatidate cytidylyltransferase 2 (CDS2, O95674); CDP-diacylglycerol--glycerol-3-phosphate 3-phosphatidyltransferase, mitochondrial (PGS1, Q32NB8); Phosphatidylglycerophosphatase and protein-tyrosine phosphatase 1 (PTPMT1, Q8WUK0); Cardiolipin synthase (CRLS1, Q9UJA2); Glycerol-3-phosphate acyltransferase

Genes in the diagram:
GPAM

Metabolites:
Anteisotridecanoyl-CoA; Coenzyme A; Cytidine monophosphate; Cytidine triphosphate; Dihydroxyacetone phosphate; Glycerol 3-phosphate; Hydrogen Ion; LysoPA(a-13:0/0:0); NAD; NADH; PG(16:0/16:0); Phosphate; Pyrophosphate; Water

References:
PMID 16678169, PMID 21173190, PMID 22409430, PMID 18238778, PMID 16460752, PMID 24549054, PMID 7772607, PMID 14702039, PMID 17974005